AGORA2 Helicobacter pylori Puno120: Citric acid cycle
Organism: Helicobacter pylori Puno120
17 reactions and 17 genes.
Reactions are grouped by the subsystem they have in other AGORA2 strains.

reaction | equation | compartment | EC | gene rule | PMID
ACONTa: aconitase (half-reaction A, Citrate hydro-lyase) | Citrate <-> cis-Aconitate + H2O | cytoplasm | 4.2.1.3 | HPPN120_RS03680 | -
ACONTb: aconitase (half-reaction B, Isocitrate hydro-lyase) | cis-Aconitate + H2O <-> Isocitrate | cytoplasm | 4.2.1.3 | HPPN120_RS03680 | -
ICDHy: Isocitrate Dehydrogenase (NADP) | Isocitrate + NADP+ -> 2-Oxoglutarate + CO2 + NADPH | cytoplasm | 1.1.1.42 | 1055528.4.27_7.peg | -
OOR2r: 2-oxoglutarate synthase (rev) | CO2 + Reduced ferredoxin + Succinyl-CoA <-> 2-Oxoglutarate + CoA + Oxidized ferredoxin + H+ | cytoplasm | 1.2.7.3 | 1055528.4.573_16.peg or 1055528.4.574_14.peg or 1055528.4.575_15.peg | -
OAASr: Oxaloacetate synthase, reversible | Citrate + CoA + H+ <-> Acetyl-CoA + H2O + Oxaloacetate | cytoplasm | 2.3.3.1, 2.3.3.3, 4.1.3.7 | 1055528.4.26.peg | -
MALFADO: (S)-Malate:FAD oxidoreductase | FAD + L-malate <-> FADH2 + Oxaloacetate | cytoplasm | 1.1.5.4 | HPPN120_RS00415 or WP_000061418.1 | -
OAACLi: ITP oxaloacetate carboxy lyase adding ITP phosphoenolpyruvate forming, irreversible | ITP(3-) + Oxaloacetate -> CO2 + IDP(3-) + Phosphoenolpyruvate | cytoplasm | - | HPPN120_RS03990 | -
SUCD4: succinate dehyrdogenase | FADH2 + Ubiquinone-8 <-> FAD + Ubiquinol-8 | cytoplasm | 1.3.99.1 | HPPN120_RS00935 and HPPN120_RS00930 | -
FRD2: fumarate reductase | Fumarate + Menaquinol 8 -> Menaquinone 8 + Succinate | cytoplasm | 1.3.99.1 | 1055528.4.194_22.peg or 1055528.4.195_25.peg | -
MDH3: Malate dehydrogenase (menaquinone 8 as acceptor) | L-malate + Menaquinone 8 -> Menaquinol 8 + Oxaloacetate | cytoplasm | 1.1.5.4 | 1055528.4.84_40.peg | -
SUCDimq: succinate dehydrogenase (irreversible) (menaquinone8) | Menaquinone 8 + Succinate -> Fumarate + Menaquinol 8 | cytoplasm | - | 1055528.4.193_28.peg | -
FRD3: fumarate reductase | 2-Demethylmenaquinol 8 + Fumarate -> 2-Demethylmenaquinone 8 + Succinate | cytoplasm | 1.3.99.1 | 1055528.4.194_22.peg or 1055528.4.195_25.peg | -
SUCD1i: succinate dehydrogenase | FAD + Succinate -> FADH2 + Fumarate | cytoplasm | - | (HPPN120_RS00935 and HPPN120_RS00930 and unknown gene) or WP_000705990.1 | -
FRD7: fumarate reductase | Fumarate + Ubiquinol-8 -> Ubiquinone-8 + Succinate | cytoplasm | 1.3.99.1 | - | -
SUCDi: succinate dehydrogenase (irreversible) | Ubiquinone-8 + Succinate -> Fumarate + Ubiquinol-8 | cytoplasm | 1.3.5.2 | 1055528.4.193_28.peg | -
FUM: Fumarase | Fumarate + H2O <-> L-malate | cytoplasm | 4.2.1.2 | 1055528.4.1291_36.peg | -
MDH2: Malate dehydrogenase (ubiquinone 8 as acceptor) | L-malate + Ubiquinone-8 -> Oxaloacetate + Ubiquinol-8 | cytoplasm | 1.1.5.4 | 1055528.4.84_40.peg | -